Phenylpropanoid biosynthesis in Sulfolobus islandicus (strain REY15A)
Subsystem of Path2Models BMID000000142477, a genome-scale metabolic model of Sulfolobus islandicus (strain REY15A). It holds 1 reaction and 1 gene.
The model assigns no subsystems; reactions are grouped by the KEGG pathway of their KEGG reaction, so a group may be only a fragment of its pathway. Arrows are two-way because the pipeline did not curate directions.

1. beta-D-Glucosyl-2-coumarinate glucohydrolase, EC 3.2.1.21
   H2O + cis-beta-D-glucosyl-2-hydroxycinnamate <-> cis-2-coumarate + D-glucopyranose  (intracellular)
   Genes: SIRE_RS11210 [SiRe_2208]
   KEGG R04998